One subsystem of 2702.473 (emmamglass/bacterialvaginosis_interactions), a genome-scale metabolic model of Gardnerella vaginalis: 4 reactions and 7 genes.
The model file names no subsystems; reactions are grouped by the subsystem or pathway that their identifiers have in BiGG, VMH, KEGG or MetaCyc, so a group may be only a fragment of its pathway.
Identifiers like gva:HMPREF0424_1332 are KEGG genes, often of other species, which seem to stand in for this genome's matching genes.

1. Sucrose Alpha-Glucohydrolase, EC 3.2.1.10, 3.2.1.20, 3.2.1.26
   Sucrose + H2O <-> D-Fructose + ALPHA-D-GLUCOSE  (cytosol)
   Genes: gva:HMPREF0424_1332 or gwc:GWCH70_0704

2. Lactose galactohydrolase, EC 3.2.1.108
   beta-Lactose + H2O <-> beta D-Galactose + ALPHA-D-GLUCOSE  (cytosol)
   Genes: bbf:BBB_0459 or bbp:BBPR_0482

3. 4-epimerase, EC 5.1.3.2
   UDP-glucose <-> UDP-galactose  (cytosol)
   Genes: gva:HMPREF0424_1119

4. UDP-D-galactopyranose furanomutase, EC 5.4.99.9
   UDP-galactose <-> UDP-D-galacto-1,4-furanose  (cytosol)
   Genes: lacy:A4V08_23345 or gva:HMPREF0424_1179

Subsystem: Galactose metabolism